# Biosynthesis of various siderophores - Shigella flexneri Shi06HN006 (serotype Yv)
KEGG pathway sfs00975
Organism: Shigella flexneri Shi06HN006 (serotype Yv) (Prokaryotes > Bacteria > Enterobacteria > Shigella)
Derived from the reference map by orthology, which does not show that the pathway is active here.
Class: Metabolism > Biosynthesis of other secondary metabolites

## Aerobactin biosynthesis, lysine => aerobactin (module M00918, complete in this genome)
(1) L-Lysine => N6-Hydroxy-L-lysine. L-Lysine + Oxygen + NADPH + H+ <=> N6-Hydroxy-L-lysine + NADP+ + H2O (R00448, EC 1.14.13.59). Catalysed by lysine N6-hydroxylase: SFyv_5371.
(2) N6-Hydroxy-L-lysine => N6-Acetyl-N6-hydroxy-L-lysine. Acetyl-CoA + N6-Hydroxy-L-lysine <=> CoA + N6-Acetyl-N6-hydroxy-L-lysine (R03168, EC 2.3.1.102). Catalysed by acetyl CoA:N6-hydroxylysine acetyl transferase: SFyv_5369.
(3) N6-Acetyl-N6-hydroxy-L-lysine + Citrate => N2-Citryl-N6-acetyl-N6-hydroxy-L-lysine. Citrate + N6-Acetyl-N6-hydroxy-L-lysine + ATP <=> N2-Citryl-N6-acetyl-N6-hydroxy-L-lysine + AMP + Diphosphate (R10090, EC 6.3.2.38). Catalysed by N2-citryl-N6-acetyl-N6-hydroxylysine synthase: SFyv_5368.
(4) N2-Citryl-N6-acetyl-N6-hydroxy-L-lysine => Aerobactin. N2-Citryl-N6-acetyl-N6-hydroxy-L-lysine + N6-Acetyl-N6-hydroxy-L-lysine + ATP <=> Aerobactin + AMP + Diphosphate (R10091, EC 6.3.2.39). Catalysed by aerobactin synthase: SFyv_5370.

## Modules complete in this genome
- Aerobactin biosynthesis, lysine => aerobactin (M00918)
